Transport in an organism or community that the file does not name
Subsystem of SRR9275233.asm1 (Gibbons-Lab/2021_microbiome_course_data), a genome-scale metabolic model of an organism or community that the file does not name. It holds 159 reactions and 94 genes.
The model file names no subsystems; reactions are grouped by the subsystem or pathway that their identifiers have in BiGG, VMH, KEGG or MetaCyc, so a group may be only a fragment of its pathway.

reaction | equation | compartment | EC | gene rule | PMID
2 Phosphoglycolate transport inout via proton symport | 2-Phosphoglycolate [extracellular space] + H+ [extracellular space] ⇌ 2-Phosphoglycolate [cytosol] + H+ [cytosol] | several | - | - | -
3 methylbutanoic acid transport H symport | 3 methylbutanoic acid [cytosol] + H+ [cytosol] ⇌ 3 methylbutanoic acid [extracellular space] + H+ [extracellular space] | several | - | - | -
Trans-4-Hydroxy-L-proline transport (transport mechanism unknown - evidence from biolog data) | Trans 4 Hydroxy L proline [extracellular space] ⇌ Trans 4 Hydroxy L proline [cytosol] | several | - | - | -
5-Dehydro-D-gluconate transport (transport mechanism unknown - evidence from biolog data) | 5-Dehydro-D-gluconate [extracellular space] ⇌ 5-Dehydro-D-gluconate [cytosol] | several | - | - | -
5 Methylthio D ribose transport inout via proton symport | 5-Methylthio-D-ribose [extracellular space] + H+ [extracellular space] → 5-Methylthio-D-ribose [cytosol] + H+ [cytosol] | several | - | - | -
Dipeptide transport via ABC system ala-gln | Ala-Gln [extracellular space] + ATP [cytosol] + H2O [cytosol] → ADP [cytosol] + Ala-Gln [cytosol] + H+ [cytosol] + Phosphate [cytosol] | several | - | k141_93_12 | -
Dipeptide transport via ABC system ala-gly | L-alanylglycine [extracellular space] + ATP [cytosol] + H2O [cytosol] → ADP [cytosol] + L-alanylglycine [cytosol] + H+ [cytosol] + Phosphate [cytosol] | several | - | k141_93_12 | -
Dipeptide transport via ABC system ala-his | Ala-His [extracellular space] + ATP [cytosol] + H2O [cytosol] → ADP [cytosol] + Ala-His [cytosol] + H+ [cytosol] + Phosphate [cytosol] | several | - | k141_93_12 | -
Dipeptide transport via ABC system ala-leu | Ala-Leu [extracellular space] + ATP [cytosol] + H2O [cytosol] → ADP [cytosol] + Ala-Leu [cytosol] + H+ [cytosol] + Phosphate [cytosol] | several | - | k141_93_12 | -
Dipeptide transport via ABC system ala-thr | Ala-L-Thr-L [extracellular space] + ATP [cytosol] + H2O [cytosol] → ADP [cytosol] + Ala-L-Thr-L [cytosol] + H+ [cytosol] + Phosphate [cytosol] | several | - | k141_93_12 | -
L-alanine transport via ABC system | L-Alanine [extracellular space] + ATP [cytosol] + H2O [cytosol] → ADP [cytosol] + L-Alanine [cytosol] + H+ [cytosol] + Phosphate [cytosol] | several | - | k141_185_40 or k141_22_28 or k141_237_10 or k141_43_7 | -
L-arabinose transport via proton symport | L-Arabinose [extracellular space] + H+ [extracellular space] → L-Arabinose [cytosol] + H+ [cytosol] | several | - | k141_172_19 or k141_49_139 | -
L asparagine reversible transport via proton symport | L-Asparagine [extracellular space] + H+ [extracellular space] → L-Asparagine [cytosol] + H+ [cytosol] | several | - | k141_85_10 | -
L-aspartate transport via ABC system | L-Aspartate [extracellular space] + ATP [cytosol] + H2O [cytosol] → ADP [cytosol] + L-Aspartate [cytosol] + H+ [cytosol] + Phosphate [cytosol] | several | 3.6.3.21 | k141_185_40 or k141_22_28 or k141_237_10 or k141_255_6 or k141_43_9 | -
L aspartate reversible transport via proton symport | L-Aspartate [extracellular space] + H+ [extracellular space] → L-Aspartate [cytosol] + H+ [cytosol] | several | - | k141_85_10 | -
Biotin ABC transporter | ATP [cytosol] + Biotin [extracellular space] + H2O [cytosol] → ADP [cytosol] + Biotin [cytosol] + H+ [cytosol] + Phosphate [cytosol] | several | - | k141_95_6 | -
Calcium efflux  via ABC system | ATP [cytosol] + Calcium [cytosol] + H2O [cytosol] → ADP [cytosol] + Calcium [extracellular space] + H+ [cytosol] + Phosphate [cytosol] | several | 3.6.3.8 | k141_232_31 | -
Cadmium transport out via ABC system | ATP [cytosol] + Cadmium [cytosol] + H2O [cytosol] → ADP [cytosol] + Cadmium [extracellular space] + H+ [cytosol] + Phosphate [cytosol] | several | 3.6.3.3, 3.6.3.46 | k141_183_86 or k141_232_17 | -
Choline transport via ABC system | ATP [cytosol] + Choline [extracellular space] + H2O [cytosol] → ADP [cytosol] + Choline [cytosol] + H+ [cytosol] + Phosphate [cytosol] | several | - | k141_207_11 or (k141_177_20 and k141_207_11) | -
Choline sulfate transport in via ABC system | ATP [cytosol] + Choline sulfate [extracellular space] + H2O [cytosol] → ADP [cytosol] + Choline sulfate [cytosol] + H+ [cytosol] + Phosphate [cytosol] | several | - | k141_207_11 | -
COAt | Coenzyme A [extracellular space] ⇌ Coenzyme A [cytosol] | several | - | - | -
L-carnitine transport via ABC system | ATP [cytosol] + L-Carnitine [extracellular space] + H2O [cytosol] → ADP [cytosol] + L-Carnitine [cytosol] + H+ [cytosol] + Phosphate [cytosol] | several | - | k141_207_11 | -
L-cysteine transport via ABC system | ATP [cytosol] + L-Cysteine [extracellular space] + H2O [cytosol] → ADP [cytosol] + L-Cysteine [cytosol] + H+ [cytosol] + Phosphate [cytosol] | several | 3.6.3.21 | k141_185_40 or k141_22_28 or k141_237_10 or k141_255_6 | -
Major Facilitator(MFS) TCDB:2.A.1.14.6 | Chloride [extracellular space] ⇌ Chloride [cytosol] | several | - | k141_213_7 | -
D-alanine transport via proton symport | D-Alanine [extracellular space] + H+ [extracellular space] → D-Alanine [cytosol] + H+ [cytosol] | several | - | k141_266_10 | -
Dodecanoate transport via proton symport | Dodecanoate (n-C12:0) [periplasm] + H+ [periplasm] → Dodecanoate (n-C12:0) [cytosol] + H+ [cytosol] | several | - | - | -
Dipeptide transport via ABC system  ala asp | Ala L asp L [extracellular space] + ATP [cytosol] + H2O [cytosol] → ADP [cytosol] + Ala L asp L [cytosol] + H+ [cytosol] + Phosphate [cytosol] | several | - | k141_93_12 | -
Dipeptide transport via ABC system  gly glu | ATP [cytosol] + Gly glu L [extracellular space] + H2O [cytosol] → ADP [cytosol] + Gly glu L [cytosol] + H+ [cytosol] + Phosphate [cytosol] | several | - | k141_93_12 | -
Dipeptide transport via ABC system  met ala | ATP [cytosol] + H2O [cytosol] + Met L ala L C8H16N2O3S [extracellular space] → ADP [cytosol] + H+ [cytosol] + Met L ala L C8H16N2O3S [cytosol] + Phosphate [cytosol] | several | - | k141_93_12 | -
Dipeptide transport via ABC system  gly asp | ATP [cytosol] + Gly asp L [extracellular space] + H2O [cytosol] → ADP [cytosol] + Gly asp L [cytosol] + H+ [cytosol] + Phosphate [cytosol] | several | - | k141_93_12 | -
Dipeptide transport via ABC system  gly pro L | ATP [cytosol] + Gly pro L C7H12N2O3 [extracellular space] + H2O [cytosol] → ADP [cytosol] + Gly pro L C7H12N2O3 [cytosol] + H+ [cytosol] + Phosphate [cytosol] | several | - | k141_93_12 | -
Dipeptide transport via ABC system  cgly | ATP [cytosol] + Cys Gly [extracellular space] + H2O [cytosol] → ADP [cytosol] + Cys Gly [cytosol] + H+ [cytosol] + Phosphate [cytosol] | several | - | k141_93_12 | -
Dipeptide transport via ABC system  ala glu | Ala L glu L [extracellular space] + ATP [cytosol] + H2O [cytosol] → ADP [cytosol] + Ala L glu L [cytosol] + H+ [cytosol] + Phosphate [cytosol] | several | - | k141_93_12 | -
Dipeptide transport via ABC system  gly asn | ATP [cytosol] + Gly asn L [extracellular space] + H2O [cytosol] → ADP [cytosol] + Gly asn L [cytosol] + H+ [cytosol] + Phosphate [cytosol] | several | - | k141_93_12 | -
5-Deoxy-D-ribose transport by diffusion | 5'-deoxyribose [cytosol] → 5'-deoxyribose [extracellular space] | several | - | - | -
D-serine transport via proton symport | H+ [extracellular space] + D-Serine [extracellular space] → H+ [cytosol] + D-Serine [cytosol] | several | - | k141_266_10 | -
1-deoxy-d-xyluose transport | 1-deoxy-D-xylulose [extracellular space] ⇌ 1-deoxy-D-xylulose [periplasm] | several | - | - | -
Iron (II) transport via ABC system | ATP [cytosol] + Fe2+ [extracellular space] + H2O [cytosol] → ADP [cytosol] + Fe2+ [cytosol] + H+ [cytosol] + Phosphate [cytosol] | several | - | k141_189_13 or k141_189_14 or k141_228_9 or k141_30_14 or (k141_189_13 and k141_49_106) | -
Iron (III) transport via ABC system | ATP [cytosol] + Iron (Fe3+) [extracellular space] + H2O [cytosol] → ADP [cytosol] + Iron (Fe3+) [cytosol] + H+ [cytosol] + Phosphate [cytosol] | several | 3.6.3.30 | k141_189_14 or k141_190_11 or k141_271_11 or k141_49_107 or k141_96_83 or (k141_189_13 and k141_189_14) or (k141_189_13 and k141_96_83) or (k141_189_14 and k141_96_84) or (k141_96_83 and k141_96_84) | -
Iron  III  dicitrate transport via ABC system | ATP [cytosol] + 2 Citrate [extracellular space] + Iron (Fe3+) [extracellular space] + H2O [cytosol] → ADP [cytosol] + 2 Citrate [cytosol] + Iron (Fe3+) [cytosol] + H+ [cytosol] + Phosphate [cytosol] | several | - | k141_190_60 or (k141_189_14 and k141_28_3) or (k141_189_14 and k141_49_107) or (k141_28_3 and k141_96_83) or (k141_49_107 and k141_96_83) | -
D-fructose transport in via proton symport (periplasm) | D-Fructose [periplasm] + H+ [periplasm] → D-Fructose [cytosol] + H+ [cytosol] | several | - | k141_49_139 | -
D-galactonate transport via proton symport, reversible | D-Galactonate [extracellular space] + H+ [extracellular space] → D-Galactonate [cytosol] + H+ [cytosol] | several | - | k141_101_18 | -
Galactarate transport in via proton symport | D Galactarate [extracellular space] + H+ [extracellular space] → D Galactarate [cytosol] + H+ [cytosol] | several | - | - | -
Galactomannan transport via ABC system | ATP [cytosol] + Galactomannan(n=4 repeat units mannose, alpha-1,4 man) [extracellular space] + H2O [cytosol] → ADP [cytosol] + Galactomannan(n=4 repeat units mannose, alpha-1,4 man) [cytosol] + H+ [cytosol] + Phosphate [cytosol] | several | - | k141_43_9 | -
Galactomannan transport via ABC system | ATP [cytosol] + Galactomannan(n=6 repeat units mannose, alpha-1,4 man) [extracellular space] + H2O [cytosol] → ADP [cytosol] + Galactomannan(n=6 repeat units mannose, alpha-1,4 man) [cytosol] + H+ [cytosol] + Phosphate [cytosol] | several | - | k141_43_9 | -
Galactitol transport via PEP:Pyr PTS | Galactitol [extracellular space] + Phosphoenolpyruvate [cytosol] → Galactitol 1-phosphate [cytosol] + Pyruvate [cytosol] | several | - | k141_147_4 | -
D-galacturonate transport via proton symport, reversible | D-Galacturonate [extracellular space] + H+ [extracellular space] → D-Galacturonate [cytosol] + H+ [cytosol] | several | - | k141_101_18 or k141_147_6 | -
D galactose transport in via proton symport | D-Galactose [extracellular space] + H+ [extracellular space] → D-Galactose [cytosol] + H+ [cytosol] | several | - | k141_49_139 or k141_65_2 | -
Glucomannan transport via ABC system | ATP [cytosol] + Glucomannan (n=4 repeat units, glc beta-1,4 man) [extracellular space] + H2O [cytosol] → ADP [cytosol] + Glucomannan (n=4 repeat units, glc beta-1,4 man) [cytosol] + H+ [cytosol] + Phosphate [cytosol] | several | - | k141_43_9 | -
Glucomannan transport via ABC system | ATP [cytosol] + Glucomannan (n=6 repeat units, glc beta-1,4 man) [extracellular space] + H2O [cytosol] → ADP [cytosol] + Glucomannan (n=6 repeat units, glc beta-1,4 man) [cytosol] + H+ [cytosol] + Phosphate [cytosol] | several | - | k141_43_9 | -
D-gluconate transport via proton symport, reversible | D-Gluconate [extracellular space] + H+ [extracellular space] → D-Gluconate [cytosol] + H+ [cytosol] | several | - | k141_15_7 | -
D-glucuronate transport via proton symport, reversible | D-Glucuronate [extracellular space] + H+ [extracellular space] → D-Glucuronate [cytosol] + H+ [cytosol] | several | - | k141_101_18 or k141_147_6 | -
L-glutamine transport via ABC system | ATP [cytosol] + L-Glutamine [extracellular space] + H2O [cytosol] → ADP [cytosol] + L-Glutamine [cytosol] + H+ [cytosol] + Phosphate [cytosol] | several | 3.6.3.21 | k141_185_40 or k141_22_28 or k141_237_10 or k141_255_6 or k141_69_35 | -
Glucan transport via ATP transporter | ATP [cytosol] + Beta-1,3/1,4-glucan (Barley, n=6, Glc beta1->3,4 Glc) [extracellular space] + H2O [cytosol] → ADP [cytosol] + Beta-1,3/1,4-glucan (Barley, n=6, Glc beta1->3,4 Glc) [cytosol] + H+ [cytosol] + Phosphate [cytosol] | several | - | - | -
Glucan transport via ATP transporter | ATP [cytosol] + Beta-1,3/1,4-glucan (Barley, n=4, Glc beta1->3,4 Glc) [extracellular space] + H2O [cytosol] → ADP [cytosol] + Beta-1,3/1,4-glucan (Barley, n=4, Glc beta1->3,4 Glc) [cytosol] + H+ [cytosol] + Phosphate [cytosol] | several | - | - | -
L-glutamate transport via ABC system | ATP [cytosol] + L-Glutamate [extracellular space] + H2O [cytosol] → ADP [cytosol] + L-Glutamate [cytosol] + H+ [cytosol] + Phosphate [cytosol] | several | 3.6.3.21 | k141_185_40 or k141_22_28 or k141_237_10 or k141_255_6 or k141_43_9 or k141_69_35 | -
Na+/glutamate symport | L-Glutamate [extracellular space] + Sodium [extracellular space] → L-Glutamate [cytosol] + Sodium [cytosol] | several | - | k141_107_38 | -
Glycerol 3 phosphate transport in via proton symport | Glycerol 3-phosphate [extracellular space] + H+ [extracellular space] → Glycerol 3-phosphate [cytosol] + H+ [cytosol] | several | - | k141_73_8 | -
Glycine betaine transport via ABC system | ATP [cytosol] + Glycine betaine [extracellular space] + H2O [cytosol] → ADP [cytosol] + Glycine betaine [cytosol] + H+ [cytosol] + Phosphate [cytosol] | several | - | k141_207_11 or (k141_177_20 and k141_207_11) or (k141_207_11 and k141_207_12) or (k141_207_11 and k141_207_12 and k141_207_13) | -
Gly-Cys ABC transporters | ATP [cytosol] + Gly-Cys [extracellular space] + H2O [cytosol] → ADP [cytosol] + Gly-Cys [cytosol] + Phosphate [cytosol] | several | - | k141_93_12 | -
Dipeptide transport via ABC system gly-gln | ATP [cytosol] + Gly-Gln [extracellular space] + H2O [cytosol] → ADP [cytosol] + Gly-Gln [cytosol] + H+ [cytosol] + Phosphate [cytosol] | several | - | k141_93_12 | -
Tripeptide transport | ATP [cytosol] + Glycine-glycine-glutamine tripeptide [extracellular space] + H2O [cytosol] → ADP [cytosol] + Glycine-glycine-glutamine tripeptide [cytosol] + H+ [cytosol] + Phosphate [cytosol] | several | - | k141_93_12 | -
Gly-Leu ABC transporters | ATP [cytosol] + Gly-Leu [extracellular space] + H2O [cytosol] → ADP [cytosol] + Gly-Leu [cytosol] + Phosphate [cytosol] | several | - | k141_93_12 | -
Dipeptide transport via ABC system gly-met | ATP [cytosol] + Gly-Met [extracellular space] + H2O [cytosol] → ADP [cytosol] + Gly-Met [cytosol] + H+ [cytosol] + Phosphate [cytosol] | several | - | k141_93_12 | -
Gly-Phe ABC transporters | ATP [cytosol] + Gly-Phe [extracellular space] + H2O [cytosol] → ADP [cytosol] + Gly-Phe [cytosol] + Phosphate [cytosol] | several | - | k141_93_12 | -
Gly-Try ABC transporters | ATP [cytosol] + Gly-Tyr [extracellular space] + H2O [cytosol] → ADP [cytosol] + Gly-Tyr [cytosol] + Phosphate [cytosol] | several | - | k141_93_12 | -
Glycine transport via ABC system | ATP [cytosol] + Glycine [periplasm] + H2O [cytosol] → ADP [cytosol] + Glycine [cytosol] + H+ [cytosol] + Phosphate [cytosol] | several | - | k141_107_11 or k141_255_6 | -
Glutathione transport | ATP [cytosol] + Reduced glutathione [extracellular space] + H2O [cytosol] → ADP [cytosol] + Reduced glutathione [cytosol] + H+ [cytosol] + Phosphate [cytosol] | several | - | k141_255_6 | -
H2s transport (diffusion) | Hydrogen sulfide [cytosol] ⇌ Hydrogen sulfide [extracellular space] | several | - | none (spontaneous) | -
Bicarbonate transport via ABC | ATP [cytosol] + H2O [cytosol] + Bicarbonate [extracellular space] → ADP [cytosol] + H+ [cytosol] + Bicarbonate [cytosol] + Phosphate [cytosol] | several | - | k141_242_19 | -
Heme transport via ABC system | ATP [cytosol] + H2O [cytosol] + Protoheme [extracellular space] → ADP [cytosol] + H+ [cytosol] + Protoheme [cytosol] + Phosphate [cytosol] | several | 3.6.3.41 | k141_49_106 | -
L-histidine transport via ABC system | ATP [cytosol] + H2O [cytosol] + L-Histidine [extracellular space] → ADP [cytosol] + H+ [cytosol] + L-Histidine [cytosol] + Phosphate [cytosol] | several | 3.6.3.21 | k141_185_40 or k141_22_28 or k141_237_10 or k141_43_9 | -
Hydroxymethl pyrimidine phosphate ABC transport | 4-Amino-5-hydroxymethyl-2-methylpyrimidine [extracellular space] + ATP [cytosol] + H2O [cytosol] → 4-Amino-5-hydroxymethyl-2-methylpyrimidine [cytosol] + ADP [cytosol] + H+ [cytosol] + Phosphate [cytosol] | several | - | k141_184_12 | -
Na+/succinate symporter | Sodium [extracellular space] + Succinate [extracellular space] → Sodium [cytosol] + Succinate [cytosol] | several | - | k141_190_97 | -
Ydroxyphenylacetate transport in via proton symporter | 4-Hydroxyphenylacetate [extracellular space] + H+ [extracellular space] → 4-Hydroxyphenylacetate [cytosol] + H+ [cytosol] | several | - | - | -
L-isoleucine transport via ABC system | ATP [cytosol] + H2O [cytosol] + L-Isoleucine [extracellular space] → ADP [cytosol] + H+ [cytosol] + L-Isoleucine [cytosol] + Phosphate [cytosol] | several | - | k141_185_40 or k141_22_28 or k141_237_10 or k141_43_7 | -
Inositol transport in via ABC transport | ATP [cytosol] + H2O [cytosol] + Myo-Inositol [extracellular space] → ADP [cytosol] + H+ [cytosol] + Myo-Inositol [cytosol] + Phosphate [cytosol] | several | - | k141_271_11 | -
Inositol transport in via proton symport | H+ [extracellular space] + Myo-Inositol [extracellular space] → H+ [cytosol] + Myo-Inositol [cytosol] | several | - | k141_26_1 or k141_41_1 | -
Cysteate transport via ABC system | L-Cysteate [extracellular space] + ATP [cytosol] + H2O [cytosol] → L-Cysteate [cytosol] + ADP [cytosol] + H+ [cytosol] + Phosphate [cytosol] | several | - | k141_30_14 | -
L-leucine transport via ABC system | ATP [cytosol] + H2O [cytosol] + L-Leucine [extracellular space] → ADP [cytosol] + H+ [cytosol] + L-Leucine [cytosol] + Phosphate [cytosol] | several | - | k141_185_40 or k141_22_28 or k141_237_10 or k141_43_7 | -
L-leucine transport in via sodium symport | L-Leucine [periplasm] + Sodium [periplasm] ⇌ L-Leucine [cytosol] + Sodium [cytosol] | several | - | - | -
Lipoate transport via proton symport | H+ [extracellular space] + Lipoate [extracellular space] → H+ [cytosol] + Lipoate [cytosol] | several | - | k141_252_4 | -
Laminoribiose transport via ABC-transporter | ATP [cytosol] + H2O [cytosol] + Laminaribiose [extracellular space] → ADP [cytosol] + H+ [cytosol] + Laminaribiose [cytosol] + Phosphate [cytosol] | several | - | - | -
Tripeptide transport | ATP [cytosol] + H2O [cytosol] + Lysine-glutamine-glycine tripeptide [extracellular space] → ADP [cytosol] + H+ [cytosol] + Lysine-glutamine-glycine tripeptide [cytosol] + Phosphate [cytosol] | several | - | k141_93_12 | -
D-Malate transport (transport mechanism unknown - evidence from biolog data) | D-Malate [extracellular space] ⇌ D-Malate [cytosol] | several | - | - | -
L malate reversible transport via proton symport | H+ [extracellular space] + L-Malate [extracellular space] → H+ [cytosol] + L-Malate [cytosol] | several | - | k141_85_10 | -
Namalate symporter | L-Malate [extracellular space] + Sodium [extracellular space] → L-Malate [cytosol] + Sodium [cytosol] | several | - | k141_190_97 | -
Mannotetraose transport via ABC transporter | ATP [cytosol] + H2O [cytosol] + Mannotetraose [extracellular space] → ADP [cytosol] + H+ [cytosol] + Mannotetraose [cytosol] + Phosphate [cytosol] | several | - | - | -
L methionine R oxide transport via ABC system | ATP [cytosol] + H2O [cytosol] + L methionine R oxide [extracellular space] → ADP [cytosol] + H+ [cytosol] + L methionine R oxide [cytosol] + Phosphate [cytosol] | several | - | k141_207_11 | -
L methionine S oxide transport via ABC system | ATP [cytosol] + H2O [cytosol] + L Methionine S oxide [extracellular space] → ADP [cytosol] + H+ [cytosol] + L Methionine S oxide [cytosol] + Phosphate [cytosol] | several | - | k141_207_11 | -
L-methionine transport via ABC system | ATP [cytosol] + H2O [cytosol] + L-Methionine [extracellular space] → ADP [cytosol] + H+ [cytosol] + L-Methionine [cytosol] + Phosphate [cytosol] | several | - | k141_149_39 or k141_177_20 or k141_185_40 or k141_207_11 or k141_22_28 or k141_237_10 | -
Na+/fumarate symporter | Fumarate [extracellular space] + Sodium [extracellular space] → Fumarate [cytosol] + Sodium [cytosol] | several | - | k141_190_97 | -
Methanesulfonate transport via ABC system | ATP [cytosol] + H2O [cytosol] + Methanesulfonate [extracellular space] → ADP [cytosol] + H+ [cytosol] + Methanesulfonate [cytosol] + Phosphate [cytosol] | several | - | k141_30_14 | -
NADH: quinone oxidoreductas, NQR-type | 4 H+ [cytosol] + Sodium [cytosol] + Nicotinamide adenine dinucleotide - reduced [cytosol] + Ubiquinone-8 [cytosol] → 3 H+ [periplasm] + Sodium [periplasm] + Nicotinamide adenine dinucleotide [cytosol] + Ubiquinol-8 [cytosol] | several | - | k141_183_106 and k141_183_107 and k141_183_108 and k141_183_110 | -
Potassium/sodium symport system (periplasm) | Potassium [periplasm] + Sodium [periplasm] → Potassium [cytosol] + Sodium [cytosol] | several | - | k141_164_7 | -
Potassium transport via uniport (facilitated diffusion) | Potassium [extracellular space] ⇌ Potassium [cytosol] | several | - | k141_155_8 | -
NAKtr | Potassium [cytosol] + Sodium [extracellular space] → Potassium [extracellular space] + Sodium [cytosol] | several | - | k141_49_13 | -
Potassium ABC transporter | ATP [cytosol] + H2O [cytosol] + Potassium [extracellular space] → ADP [cytosol] + H+ [cytosol] + Potassium [cytosol] + Phosphate [cytosol] | several | 3.6.3.10, 3.6.3.12 | k141_246_10 or k141_271_18 or k141_271_19 or (k141_271_17 and k141_271_18 and k141_271_19) | -
Sodium proton antiporter (H:NA is 2) | 2 H+ [extracellular space] + Sodium [cytosol] → 2 H+ [cytosol] + Sodium [extracellular space] | several | - | k141_174_59 or k141_215_15 or (k141_174_59 and k141_80_14) | -
Ammonia ireversible transport (periplasm) | H+ [periplasm] + Ammonium [periplasm] → H+ [cytosol] + Ammonium [cytosol] | several | - | k141_34_3 | -
OXAt_1 | Oxalate [extracellular space] ⇌ Oxalate [cytosol] | several | - | - | -
PIMEtr | Pimelate [extracellular space] → Pimelate [cytosol] | several | - | - | -
Phosphate transport via ABC system | ATP [cytosol] + H2O [cytosol] + Phosphate [extracellular space] → ADP [cytosol] + H+ [cytosol] + 2 Phosphate [cytosol] | several | 3.6.3.27 | k141_164_39 or k141_68_40 or k141_68_41 or k141_68_42 or (k141_68_41 and k141_68_42) or (k141_248_11 and k141_68_40 and k141_68_42) or (k141_68_39 and k141_68_40 and k141_68_42) or (k141_68_39 and k141_68_41 and k141_68_42) or (k141_68_40 and k141_68_41 and k141_68_42) or (k141_68_39 and k141_68_40 and k141_68_41 and k141_68_42) | -
Phosphate transport in/out via three Na+ symporter | 3 Sodium [extracellular space] + Phosphate [extracellular space] → 3 Sodium [cytosol] + Phosphate [cytosol] | several | - | k141_232_28 | -
Inorganic diphosphatase (sodium translocation) | H2O [cytosol] + Sodium [cytosol] + Diphosphate [cytosol] → H+ [cytosol] + Sodium [extracellular space] + 2 Phosphate [cytosol] | several | - | k141_35_12 | -
Propanoyl phosphate transport (transport mechanism unknown - evidence from biolog data) | Propanoyl phosphate [extracellular space] ⇌ Propanoyl phosphate [cytosol] | several | - | - | -
Diphosphate transport in via ABC system | ATP [cytosol] + H2O [cytosol] + Diphosphate [extracellular space] → ADP [cytosol] + H+ [cytosol] + Phosphate [cytosol] + Diphosphate [cytosol] | several | - | k141_68_39 and k141_68_40 and k141_68_42 | -
Diphosphate transporter, | H+ [extracellular space] + Diphosphate [extracellular space] → H+ [cytosol] + Diphosphate [cytosol] | several | - | k141_164_39 | -
L-proline transport via ABC system | ATP [cytosol] + H2O [cytosol] + L-Proline [extracellular space] → ADP [cytosol] + H+ [cytosol] + Phosphate [cytosol] + L-Proline [cytosol] | several | - | k141_185_40 or k141_22_28 or k141_237_10 or (k141_207_11 and k141_207_12) or (k141_207_11 and k141_207_12 and k141_207_13) | -
Putrescine transport via ABC system | ATP [cytosol] + H2O [cytosol] + Putrescine [extracellular space] → ADP [cytosol] + H+ [cytosol] + Phosphate [cytosol] + Putrescine [cytosol] | several | 3.6.3.31 | k141_190_11 or k141_96_84 or (k141_190_11 and k141_190_12) or (k141_190_11 and k141_190_13) or (k141_190_11 and k141_190_12 and k141_190_13) or (k141_190_11 and k141_190_13 and k141_190_14) or (k141_190_11 and k141_190_12 and k141_190_13 and k141_190_14) | -
Agmatine/putrescine antiporter (periplasm) | Agmatine [periplasm] + Putrescine [cytosol] ⇌ Agmatine [cytosol] + Putrescine [periplasm] | several | - | - | -
Raffinose transport in via proton symport | H+ [extracellular space] + Raffinose [extracellular space] → H+ [cytosol] + Raffinose [cytosol] | several | - | - | -
Riboflavin transport in via proton symport | H+ [extracellular space] + Riboflavin C17H20N4O6 [extracellular space] → H+ [cytosol] + Riboflavin C17H20N4O6 [cytosol] | several | - | k141_95_6 | -
SALCt | Salicylate [extracellular space] ⇌ Salicylate [cytosol] | several | - | - | -
Tripeptide transport | ATP [cytosol] + H2O [cytosol] + Serine-glutamine-glycine tripeptide [extracellular space] → ADP [cytosol] + H+ [cytosol] + Phosphate [cytosol] + Serine-glutamine-glycine tripeptide [cytosol] | several | - | k141_93_12 | -
L-serine transport via ABC system (periplasm) | ATP [cytosol] + H2O [cytosol] + L-Serine [periplasm] → ADP [cytosol] + H+ [cytosol] + Phosphate [cytosol] + L-Serine [cytosol] | several | - | k141_107_11 | -
Siderophore Mediated Iron Acquisition: Staphyloferrin A transport via ABC | ATP [cytosol] + H2O [cytosol] + Iron bound extracellular staphyloferrin B [extracellular space] → ADP [cytosol] + Fe2+ [cytosol] + H+ [cytosol] + Phosphate [cytosol] + Staphyloferrin B [cytosol] | several | - | k141_189_13 | -
STFRNBt | Staphyloferrin B [cytosol] → Staphyloferrin B [extracellular space] | several | - | - | -
Siderophore Mediated Iron Acquisition: Staphyloferrin B transport via ABC | ATP [cytosol] + H2O [cytosol] + Iron bound extracellular staphyloferrin A [extracellular space] → ADP [cytosol] + Fe2+ [cytosol] + H+ [cytosol] + Phosphate [cytosol] + Staphyloferrin A [cytosol] | several | - | k141_189_13 and k141_49_106 | -
Siderophore Mediated Iron Acquisition: Staphyloferrin A export | ATP [cytosol] + H2O [cytosol] + Staphyloferrin A [cytosol] → ADP [cytosol] + H+ [cytosol] + Phosphate [cytosol] + Staphyloferrin A [extracellular space] | several | - | k141_189_13 | -
Sulfate transport in via proton symport | H+ [extracellular space] + Sulfate [extracellular space] → H+ [cytosol] + Sulfate [cytosol] | several | - | k141_235_33 | -
Spermidine transport via ABC system | ATP [cytosol] + H2O [cytosol] + Spermidine [extracellular space] → ADP [cytosol] + H+ [cytosol] + Phosphate [cytosol] + Spermidine [cytosol] | several | 3.6.3.31 | k141_190_11 or k141_190_13 or (k141_190_11 and k141_190_12) or (k141_190_11 and k141_190_13) or (k141_190_11 and k141_190_12 and k141_190_13) or (k141_190_11 and k141_190_13 and k141_190_14) | -
Sulfate transport via ABC system | ATP [cytosol] + H2O [cytosol] + Sulfate [extracellular space] → ADP [cytosol] + H+ [cytosol] + Phosphate [cytosol] + Sulfate [cytosol] | several | 3.6.3.25 | k141_149_47 or k141_235_33 or k141_43_9 | -
Sulfur diffusion | Sulfur [extracellular space] ⇌ Sulfur [cytosol] | several | - | none (spontaneous) | -
D-tartrate transport (transport mechanism unknown - evidence from biolog data) | D-tartrate [extracellular space] ⇌ D-tartrate [cytosol] | several | - | - | -
Taurine transport via ABC system | ATP [cytosol] + H2O [cytosol] + Taurine [extracellular space] → ADP [cytosol] + H+ [cytosol] + Phosphate [cytosol] + Taurine [cytosol] | several | 3.6.3.36 | k141_30_14 | -
Thiamine transport via ABC system | ATP [cytosol] + H2O [cytosol] + Thiamin [extracellular space] → ADP [cytosol] + H+ [cytosol] + Phosphate [cytosol] + Thiamin [cytosol] | several | - | k141_184_12 | -
Urate permease | H+ [extracellular space] + Urate [extracellular space] → H+ [cytosol] + Urate [cytosol] | several | - | k141_266_6 or k141_69_43 | -
Uracil transport in via proton symport | H+ [extracellular space] + Uracil [extracellular space] → H+ [cytosol] + Uracil [cytosol] | several | - | k141_266_6 or k141_69_43 | -
L-valine transport via ABC system | ATP [cytosol] + H2O [cytosol] + L-Valine [extracellular space] → ADP [cytosol] + H+ [cytosol] + Phosphate [cytosol] + L-Valine [cytosol] | several | - | k141_185_40 or k141_22_28 or k141_237_10 or k141_43_7 | -
Xanthine transport in via proton symport | H+ [extracellular space] + Xanthine [extracellular space] → H+ [cytosol] + Xanthine [cytosol] | several | - | k141_266_6 or k141_69_43 | -
Xylotriose ABC transport | ATP [cytosol] + H2O [cytosol] + Xylotriose [extracellular space] → ADP [cytosol] + H+ [cytosol] + Phosphate [cytosol] + Xylotriose [cytosol] | several | - | k141_242_19 | -
Oligo-xylan ABC transport | ATP [cytosol] + H2O [cytosol] + Xylan (4 backbone units, 1 glcur side chain) [extracellular space] → ADP [cytosol] + H+ [cytosol] + Phosphate [cytosol] + Xylan (4 backbone units, 1 glcur side chain) [cytosol] | several | - | k141_242_19 | -
Xylobiose ABC transport | ATP [cytosol] + H2O [cytosol] + Xylobiose [extracellular space] → ADP [cytosol] + H+ [cytosol] + Phosphate [cytosol] + Xylobiose [cytosol] | several | - | k141_242_19 | -
D-xylose transport via ABC system | ATP [cytosol] + H2O [cytosol] + D-Xylose [extracellular space] → ADP [cytosol] + H+ [cytosol] + Phosphate [cytosol] + D-Xylose [cytosol] | several | - | k141_242_19 or k141_34_22 | -
D-xylose transport in via proton symport | H+ [extracellular space] + D-Xylose [extracellular space] → H+ [cytosol] + D-Xylose [cytosol] | several | - | k141_49_139 | -
Zinc transport via ABC system | ATP [cytosol] + H2O [cytosol] + Zinc [extracellular space] → ADP [cytosol] + H+ [cytosol] + Phosphate [cytosol] + Zinc [cytosol] | several | 3.6.3.5 | k141_185_30 or k141_232_17 or k141_28_3 or (k141_206_71 and k141_28_3) | -
Facilitated diffusion | Folate [extracellular space] → Folate [cytosol] | several | - | k141_95_6 | -
Acetoin transport via ABC system | R Acetoin [extracellular space] + ATP [cytosol] + H2O [cytosol] → R Acetoin [cytosol] + ADP [cytosol] + H+ [cytosol] + Phosphate [cytosol] | several | - | k141_149_39 or (k141_181_2 and k141_69_35) | -
Acetoin efflux  via ABC system | R Acetoin [cytosol] + ATP [cytosol] + H2O [cytosol] → R Acetoin [extracellular space] + ADP [cytosol] + H+ [cytosol] + Phosphate [cytosol] | several | - | k141_181_2 and k141_69_35 | -
Cobalt (Co+2) transport via diffusion (extracellular to cytoplasm) | Co2+ [cytosol] ⇌ Co2+ [extracellular space] | several | - | k141_35_9 or k141_73_35 | -
Cobalt transport via ABC system | ATP [cytosol] + Co2+ [extracellular space] + H2O [cytosol] → ADP [cytosol] + Co2+ [cytosol] + H+ [cytosol] + Phosphate [cytosol] | several | - | k141_183_139 or k141_185_30 or k141_95_6 | -
Copper transport via ABC system | ATP [cytosol] + Copper [extracellular space] + H2O [cytosol] → ADP [cytosol] + Copper [cytosol] + H+ [cytosol] + Phosphate [cytosol] | several | 3.6.3.4 | k141_183_86 | -
Copper export via ATPase | ATP [cytosol] + Copper [cytosol] + H2O [cytosol] → ADP [cytosol] + Copper [extracellular space] + H+ [cytosol] + Phosphate [cytosol] | several | 3.6.3.4 | k141_183_86 | -
LACLt2 | L-Lactate [extracellular space] ⇌ L-Lactate [cytosol] | several | - | k141_100_10 | -
Malate HNa lactate antiporter | 2 H+ [extracellular space] + L-Lactate [cytosol] + L-Malate [extracellular space] + Sodium [cytosol] → 2 H+ [cytosol] + L-Lactate [extracellular space] + L-Malate [cytosol] + Sodium [extracellular space] | several | - | k141_80_14 | -
D-methionine transport via ABC system | ATP [cytosol] + H2O [cytosol] + D-Methionine [extracellular space] → ADP [cytosol] + H+ [cytosol] + D-Methionine [cytosol] + Phosphate [cytosol] | several | - | k141_149_39 or k141_177_20 or k141_207_11 or (k141_207_12 and k141_43_9) | -
Methionine antiporter | H+ [extracellular space] + D-Methionine [cytosol] → H+ [cytosol] + D-Methionine [extracellular space] | several | - | k141_190_28 | -
Magnesium transport via ABC system | ATP [cytosol] + H2O [cytosol] + Magnesium [extracellular space] → ADP [cytosol] + H+ [cytosol] + Magnesium [cytosol] + Phosphate [cytosol] | several | 3.6.3.2 | k141_27_8 or k141_35_9 | -
Magnesium transport in/out via permease (no H+) | Magnesium [cytosol] ⇌ Magnesium [extracellular space] | several | - | k141_155_6 or k141_230_7 or k141_35_9 or k141_73_35 | -
Manganese transport via ABC system | ATP [cytosol] + H2O [cytosol] + Manganese [extracellular space] → ADP [cytosol] + H+ [cytosol] + Manganese [cytosol] + Phosphate [cytosol] | several | 3.6.3.35 | k141_28_3 or k141_93_10 or (k141_206_71 and k141_28_3) | -
Mn2t | 2 H+ [extracellular space] + Manganese [cytosol] → 2 H+ [cytosol] + Manganese [extracellular space] | several | - | k141_167_7 | -
Manganese transport in via proton symport | H+ [extracellular space] + Manganese [extracellular space] → H+ [cytosol] + Manganese [cytosol] | several | - | k141_167_7 | -
Molybdate transport via ABC system | ATP [cytosol] + H2O [cytosol] + Molybdate [extracellular space] → ADP [cytosol] + H+ [cytosol] + Molybdate [cytosol] + Phosphate [cytosol] | several | 3.6.3.29 | k141_88_25 or (k141_190_13 and k141_30_14) | -
T06232b | ATP [cytosol] + H2O [cytosol] + Molybdate [cytosol] → ADP [cytosol] + H+ [cytosol] + Molybdate [extracellular space] + Phosphate [cytosol] | several | 3.6.3.29 | k141_190_13 and k141_30_14 | -
Nickel transport via ABC system | ATP [cytosol] + H2O [cytosol] + Nickel [extracellular space] → ADP [cytosol] + H+ [cytosol] + Nickel [cytosol] + Phosphate [cytosol] | several | 3.6.3.24 | k141_255_6 | -
Nickel transport in/out via permease(noH+) | Nickel [cytosol] ⇌ Nickel [extracellular space] | several | - | k141_73_35 | -
D-ribose transport via ABC system | ATP [cytosol] + H2O [cytosol] + D-Ribose [extracellular space] → ADP [cytosol] + H+ [cytosol] + Phosphate [cytosol] + D-Ribose [cytosol] | several | 3.6.3.17 | k141_34_22 or k141_35_19 or k141_95_6 | -
D ribose transport out via ABC system | ATP [cytosol] + H2O [cytosol] + D-Ribose [cytosol] → ADP [cytosol] + H+ [cytosol] + Phosphate [cytosol] + D-Ribose [extracellular space] | several | - | k141_35_19 | -

Genes: k141_149_39, k141_181_2, k141_69_35, k141_93_12, k141_185_40, k141_22_28, k141_237_10, k141_43_7, k141_172_19, k141_49_139, k141_85_10, k141_255_6, k141_43_9, k141_95_6, k141_232_31, k141_183_86, k141_232_17, k141_207_11, k141_177_20, k141_35_9, k141_73_35, k141_183_139, k141_185_30, k141_213_7, k141_266_10, k141_189_13, k141_189_14, k141_228_9, k141_30_14, k141_49_106, k141_190_11, k141_271_11, k141_49_107, k141_96_83, k141_96_84, k141_190_60, k141_28_3, k141_101_18, k141_147_4, k141_147_6, k141_65_2, k141_15_7, k141_107_38, k141_73_8, k141_207_12, k141_207_13, k141_107_11, k141_242_19, k141_184_12, k141_190_97, k141_26_1, k141_41_1, k141_246_10, k141_271_18, k141_271_19, k141_271_17, k141_155_8, k141_100_10, k141_252_4, k141_80_14, k141_190_28, k141_27_8, k141_155_6, k141_230_7, k141_93_10, k141_206_71, k141_167_7, k141_88_25, k141_190_13, k141_183_106, k141_183_107, k141_183_108, k141_183_110, k141_164_7, k141_49_13, k141_174_59, k141_215_15, k141_34_3, k141_164_39, k141_68_40, k141_68_41, k141_68_42, k141_248_11, k141_68_39, k141_232_28, k141_35_12, k141_190_12, k141_190_14, k141_34_22, k141_35_19, k141_235_33, k141_149_47, k141_266_6, k141_69_43